Pyrimidine catabolism in an organism or community that the file does not name
Subsystem of RU47_model (JuanJ092/RU47-modelos), a genome-scale metabolic model of an organism or community that the file does not name. It holds 6 reactions and 5 genes.
The model file names no subsystems; reactions are grouped by the subsystem or pathway that their identifiers have in BiGG, VMH, KEGG or MetaCyc, so a group may be only a fragment of its pathway.

reaction | equation | compartment | EC | gene rule | PMID
DHPM1: Dihydropyrimidinase (5,6-dihydrouracil) | 5,6-dihydrouracil + H2O => N-Carbamoyl-beta-alanine + H+ | cytosol | 3.5.2.2 | WP_090454976.1 | -
UPPN: B-ureidopropionase | N-Carbamoyl-beta-alanine + H2O + 2 H+ => Beta-Alanine + CO2 + Ammonium | cytosol | 3.5.1.6 | WP_090454978.1 | -
DHPM2: Dihydropyrimidinase (dihydrothymine) | 5,6-Dihydrothymine + H2O => 3-Ureidoisobutyrate + H+ | cytosol | 3.5.2.2 | WP_090454976.1 | -
BUP2: Beta-ureidopropionase (D-3-amino-isobutanoate forming) | 3-Ureidoisobutyrate + H2O + 2 H+ => D-3-Amino-isobutanoate + CO2 + Ammonium | cytosol | - | WP_057716429.1 | -
DURAD: Dihydrouracil dehydrogenase (NADP) | 5,6-dihydrouracil + Nicotinamide adenine dinucleotide phosphate <=> H+ + Nicotinamide adenine dinucleotide phosphate - reduced + Uracil | cytosol | 1.3.1.2 | WP_057715185.1 and WP_090454975.1 | -
DURAD2: Dihydrothymin dehydrogenase (NADP) | 5,6-Dihydrothymine + Nicotinamide adenine dinucleotide phosphate <=> H+ + Nicotinamide adenine dinucleotide phosphate - reduced + Thymine | cytosol | 1.3.1.2 | WP_057715185.1 and WP_090454975.1 | -

Genes: WP_057716429.1, WP_090454976.1, WP_057715185.1, WP_090454975.1, WP_090454978.1